# Pertussis - Ralstonia solanacearum UY031
KEGG pathway rsy05133
Organism: Ralstonia solanacearum UY031 (Prokaryotes > Bacteria > Betaproteobacteria > Ralstonia)
Projected from a reference pathway through KEGG orthologs, so not all of it need apply to this organism.
Only part of this genome's gene assignments is listed here.
Class: Human Diseases > Infectious disease: bacterial

Interactions and regulation (reference wiring, genes placed by orthology):
Key: -> activation, -| inhibition, => induced expression, =| repressed expression, --- binding, -+- dissociation, ..> indirect effect, -/- lost interaction, ... state change.
shlB_1/shlB_3/shlB_4 -> cdiA2_1 group (cdiA2_1, cdiA2_2, cdiA2_3, cdiA2_4)
cdiA2_1 group is linked to Glycolipid (relation type not given)

Genes:
shlB_1 (RSUY_36300): hemolysin activation/secretion protein [K07326]
shlB_3 (RSUY_43980): hemolysin activation/secretion protein [K07326]
shlB_4 (RSUY_46340): hemolysin activation/secretion protein [K07326]
caf1A (RSUY_36410): F1 capsule-anchoring protein precursor [K07347]
hlyD_1 (RSUY_33750): Hemolysin secretion protein D, chromosomal [K11003]
apxIB_1 (RSUY_33760): Toxin RTX-I translocation ATP-binding protein [K11004]
tolC (RSUY_09120): Outer membrane protein TolC precursor [K12340]
oprM_4 (RSUY_33740): Outer membrane protein OprM precursor [K12340]
cdiA2_1 (RSUY_02750): filamentous hemagglutinin [K15125]
cdiA2_2 (RSUY_42810): filamentous hemagglutinin [K15125]
cdiA2_3 (RSUY_44010): filamentous hemagglutinin [K15125]
cdiA2_4 (RSUY_45230): filamentous hemagglutinin [K15125]
